CL_bin_11_pep (JianfengLiu1/Biohydrogen_GEMs_iMeta): Intracellular demand
Organism: an organism or community that the file does not name
1 reaction.
The model file names no subsystems; reactions are grouped by the subsystem or pathway that their identifiers have in BiGG, VMH, KEGG or MetaCyc, so a group may be only a fragment of its pathway.

Boundary reactions, cytosol, leaves the system: 4-Hydroxy-benzyl alcohol.